1263758.3 (emmamglass/Bacterial_Pathogens_GENRE_Database): Ubiquinone and other terpenoid-quinone biosynthesis
Organism: Mycoplasmoides pneumoniae 51494
3 reactions and 2 genes.
The model file names no subsystems; reactions are grouped by the subsystem or pathway that their identifiers have in BiGG, VMH, KEGG or MetaCyc, so a group may be only a fragment of its pathway.
The model names genes by KEGG entries, such as mdv:C5Q96_00430. These are probably homologs, not this organism's own genes.

1. Tyrosine Transaminase (rxn37937_c), EC 2.6.1.1, 2.6.1.5, 2.6.1.57
   2-Oxoglutarate + L-Tyrosine <=> p-hydroxyphenylpyruvate + L-Glutamate  (cytosol)
   Genes: mdv:C5Q96_00430

2. Nadh:Menaquinone Oxidoreductase (rxn11156_c), EC 1.6.5.2
   mql7 + NADH + H+ <=> Menaquinol + NAD  (cytosol)
   Genes: smd:Smed_3499

3. Nadh:Phylloquinone Oxidoreductase (rxn11994_c), EC 1.6.5.2
   Vitamin K1 + AH2 <=> Phytonadiol + A  (cytosol)
   Genes: smd:Smed_3499

Genes: mdv:C5Q96_00430, smd:Smed_3499